AGORA2 Carnobacterium maltaromaticum DSM 20342: Purine synthesis
Organism: Carnobacterium maltaromaticum DSM 20342
11 reactions and 12 genes.

reaction | equation | compartment | EC | gene rule | PMID
adenylsuccinate lyase | N6-(1,2-Dicarboxyethyl)-AMP <-> AMP + Fumarate | cytosol | 4.3.2.2 | BR77_RS07035 | -
adenylosuccinate lyase | (S)-2-[5-Amino-1-(5-phospho-D-ribosyl)imidazole-4-carboxamido]succinate <-> 5-Amino-1-(5-Phospho-D-ribosyl)imidazole-4-carboxamide + Fumarate | cytosol | 4.3.2.2 | BR77_RS07035 | -
Phosphoribosylaminoimidazolecarboxamide Formyltransferase | 10-Formyltetrahydrofolate + 5-Amino-1-(5-Phospho-D-ribosyl)imidazole-4-carboxamide <-> 5-Formamido-1-(5-phospho-D-ribosyl)imidazole-4-carboxamide + 5,6,7,8-Tetrahydrofolate | cytosol | 2.1.2.3 | BR77_RS15365 and BR77_RS15365 | -
IMP Cyclohydrolase | H2O + IMP <-> 5-Formamido-1-(5-phospho-D-ribosyl)imidazole-4-carboxamide | cytosol | 2.1.2.3, 3.5.4.10 | BR77_RS15365 and BR77_RS15365 | -
Glutamine Phosphoribosyldiphosphate Amidotransferase | L-glutamine + H2O + 5-Phospho-alpha-D-ribose 1-diphosphate -> L-glutamate + Diphosphate + 5-Phospho-beta-D-ribosylamine | cytosol | 2.4.2.14 | BR77_RS15350 | -
phosphoribosylglycinamide synthetase | ATP + Glycine + 5-Phospho-beta-D-ribosylamine -> ADP + N1-(5-Phospho-D-ribosyl)glycinamide + H+ + phosphate | cytosol | 6.3.4.13 | BR77_RS15370 | -
phosphoribosylglycinamide formyltransferase, irreversible | 10-Formyltetrahydrofolate + N1-(5-Phospho-D-ribosyl)glycinamide -> N2-Formyl-N1-(5-phospho-D-ribosyl)glycinamide + H+ + 5,6,7,8-Tetrahydrofolate | cytosol | 2.1.2.2 | BR77_RS15360 | -
Phosphoribosylformylglycinamidine Synthase | ATP + N2-Formyl-N1-(5-phospho-D-ribosyl)glycinamide + L-glutamine + H2O -> ADP + 2-(Formamido)-N1-(5-phospho-D-ribosyl)acetamidine + L-glutamate + H+ + phosphate | cytosol | 6.3.5.3 | BR77_RS15340 and BR77_RS15335 and BR77_RS15345 | -
phosphoribosylaminoimidazole synthase | ATP + 2-(Formamido)-N1-(5-phospho-D-ribosyl)acetamidine -> ADP + 5-amino-1-(5-phospho-D-ribosyl)imidazole + 2 H+ + phosphate | cytosol | 6.3.3.1 | BR77_RS15355 | -
Phosphoribosylaminoimidazole carboxylase | 5-amino-1-(5-phospho-D-ribosyl)imidazole + ATP + Bicarbonate -> 5-amino-1-(5-phospho-D-ribosyl)imidazole-4-carboxylate + ADP + H+ + phosphate | cytosol | 4.1.1.21 | BR77_RS07045 and BR77_RS07040 | -
phosphoribosylaminoimidazolesuccinocarboxamide synthase | 5-amino-1-(5-phospho-D-ribosyl)imidazole-4-carboxylate + L-aspartate + ATP -> (S)-2-[5-Amino-1-(5-phospho-D-ribosyl)imidazole-4-carboxamido]succinate + ADP + H+ + phosphate | cytosol | 6.3.2.6 | BR77_RS15330 | -

Genes: BR77_RS07035, BR77_RS15365, BR77_RS07045, BR77_RS07040, BR77_RS15360, BR77_RS15350, BR77_RS15370, BR77_RS15355, BR77_RS15330, BR77_RS15340, BR77_RS15335, BR77_RS15345